One subsystem of AGORA2 Streptococcus agalactiae GB00924, a genome-scale metabolic model of Streptococcus agalactiae GB00924, version 2.01: 4 reactions and 9 genes.

reaction | equation | compartment | EC | gene rule | PMID
CDP-3,6-dideoxy-D-glucose 2-epimerase | CDP-3,6-dideoxy-D-glucose <-> CDP-3,6-dideoxy-D-mannose | cytosol | - | SAG0361_RS110870 or WP_000717639.1 | -
Glucose-1-Phosphate Thymidylyltransferase | dTTP + D-Glucose 1-phosphate + proton -> dTDP-glucose(2-) + Diphosphate | cytosol | 2.7.7.24 | SAG0361_RS0110650 or rfbA | -
DTDPglucose 4, 6-Dehydratase | dTDP-glucose(2-) -> dTDP-4-dehydro-6-deoxy-alpha-D-glucose(2-) + Water | cytosol | 4.2.1.46 | WP_000134275.1 or SAG0361_RS114050 or SAG0361_RS115070 | -
ATP:D-ribose-5-phosphate 1-phosphotransferase | ATP + alpha-D-Ribose 5-phosphate <-> ADP + proton + D-Ribose 1,5-bisphosphate | cytosol | - | SAG0361_RS111295 or WP_000068112.1 | -

Subsystem: Nucleotide sugar metabolism